One subsystem of iCTH665 (maranasgroup/iCTH669), a genome-scale metabolic model of an organism or community that the file does not name: 65 reactions and 77 genes.
The model file names no subsystems; reactions are grouped by the subsystem or pathway that their identifiers have in BiGG, VMH, KEGG or MetaCyc, so a group may be only a fragment of its pathway.

- 2 5 Aminolevulinate c => 2 H2O_c + H plus c + Porphobilinogen_c in the cytosol. Porphobilinogen synthase (EC 4.2.1.24), encoded by GenBank_Porphobilinogen_synthase_Clo1313_0112.
- H2O_c + 4 Porphobilinogen_c => Hydroxymethylbilane_c + 4 NH3_c in the cytosol. Hydroxymethylbilane synthase (EC 2.5.1.61), encoded by GenBank_porphobilinogen_deaminase_Clo1313_0110.
- H2O_c + Guanosine 3 5 bisdiphosphate c => GDP_c + PPi_c in the cytosol. Guanosine-3',5'-bis(diphosphate) 3'-diphosphatase (EC 3.1.7.2), encoded by GenBank_pppGpp_synthetase_I,_SpoT/RelA_Clo1313_0909.
- Adenosyl cobinamide phosphate c + GTP_c <=> Adenosylcobinamide GDP c + PPi_c in the cytosol. Adenosyl cobinamide phosphate guanyltransferase (EC 2.7.7.62, 2.7.1.156), encoded by GenBank_Adenosylcobinamide__phosphate_guanylyltransferase_Clo1313_0702.
- Adenosylcobinamide GDP c + alpha Ribazole c => adenosylcobalamine aka vitain b12 aka coenzyme b12 + GMP_c + H plus c in the cytosol. Adenosylcobalamin 5'-phosphate synthase (EC 2.7.8.26), encoded by GenBank_cobalamin_5'__phosphate_synthase_Clo1313_0703.
- ATP_c + H plus c + Nicotinamide ribonucleotide c => NAD_c + PPi_c in the cytosol. Nicotinamide-nucleotide adenylyltransferase (EC 2.7.7.1, 2.7.7.18), encoded by GenBank_nicotinate_nicotinamide_nucleotide_adenylyltransferase_Clo1313_1016.
- ATP_c + NAD_c => ADP_c + H plus c + NADP_c in the cytosol. NAD kinase (EC 2.7.1.22), encoded by GenBank_cytidyltransferase__related_domain_protein_Clo1313_0365.
- ATP_c + H plus c + FMN_c => FAD_c + PPi_c in the cytosol. FMN adenylyltransferase (EC 2.7.7.2), encoded by GenBank_riboflavin_biosynthesis_protein_RibF_Clo1313_1229.
- ATP_c + GTP_c <=> AMP_c + Guanosine 5 triphosphate 3 diphosphate c + H plus c in the cytosol. GTP diphosphokinase (EC 2.7.6.5), encoded by GenBank_pppGpp_synthetase_I,_SpoT/RelA_Clo1313_0909.
- Guanosine 5 triphosphate 3 diphosphate c + H2O_c => Phosphate_c + Guanosine 3 5 bisdiphosphate c + H plus c in the cytosol. Guanosine-5'-triphosphate,3'-diphosphate diphosphatase (EC 3.6.1.11, 3.6.1.40), encoded by GenBank_Ppx/GppA_phosphatase_Clo1313_0165.
- L Aspartate c + H plus c => beta Alanine c + CO2_c in the cytosol. Aspartate 1-decarboxylase (EC 4.1.1.11, 4.1.1.15), encoded by GenBank_aspartate_1__decarboxylase_Clo1313_1318.
- beta Alanine c + ATP_c + Pantoate_c => AMP_c + H plus c + R-pantothenate + PPi_c in the cytosol. Pantothenate synthase (EC 6.3.2.1), encoded by GenBank_pantoate/beta__alanine_ligase_Clo1313_1317.
- Dihydrofolate_c + H plus c + NADPH_c => NADP_c + Tetrahydrofolate_c in the cytosol. Dihydrofolate reductase (EC 1.5.1.3), encoded by GenBank_dihydrofolate_reductase_region_Clo1313_1031 or GenBank_dipicolinate_synthase_subunit_A_Clo1313_1801.
- 2 H plus c + Siroheme_c <=> Fe2 plus c + Sirochlorin_c in the cytosol. Sirohydrochlorin ferrochelatase (EC 4.99.1.4), encoded by GenBank_siroheme_synthase_Clo1313_0109.
- L Alanine c + H plus c + Pimeloyl CoA c <=> 8 Amino 7 oxononanoate c + CO2_c + CoA_c in the cytosol. 8-amino-7-oxononanoate synthase (EC 2.3.1.47), encoded by GenBank_8__amino__7__oxononanoate_synthase_Clo1313_2210.
- 8 Amino 7 oxononanoate c + S Adenosyl L methionine c <=> S Adenosyl 4 methylthio 2 oxobutanoate c + 7 8 Diaminononanoate c in the cytosol. Adenosylmethionine-8-amino-7-oxononanoate transaminase (EC 2.6.1.62), encoded by GenBank_adenosylmethionine__8__amino__7__oxononanoate_aminotransferase_Clo1313_2207.
- ATP_c + CO2_c + 7 8 Diaminononanoate c => ADP_c + Dethiobiotin_c + 3 H plus c + Phosphate_c in the cytosol. Dethiobiotin synthase (EC 6.3.3.3), encoded by GenBank_dethiobiotin_synthase_Clo1313_2211.
- R 4 Phosphopantothenoyl L cysteine c + H plus c => CO2_c + Phosphopantetheine_c in the cytosol. Phosphopantothenoylcysteine decarboxylase (EC 4.1.1.36), encoded by GenBank_phosphopantothenoylcysteine_decarboxylase/phosphopantothenate/cysteine_ligase_Clo1313_0943.
- H plus c + 5-Phospho-alpha-D-ribose 1-diphosphate + Quinolinate_c => CO2_c + Nicotinate ribonucleotide c + PPi_c in the cytosol. Nicotinate-nucleotide diphosphorylase (carboxylating) (EC 2.4.2.19), encoded by GenBank_nicotinate__nucleotide_pyrophosphorylase_Clo1313_3017.
- Dimethylbenzimidazole_c + Nicotinate ribonucleotide c => alpha Ribazole 5 phosphate c + H plus c + Niacin_c in the cytosol. Nicotinate-nucleotide dimethylbenzimidazole phosphoribosyltransferase (EC 2.4.2.21), encoded by GenBank_nicotinate__nucleotide/dimethylbenzimidazole_phosphoribosyltransferase_Clo1313_0960.
- alpha Ribazole 5 phosphate c + H2O_c => Phosphate_c + alpha Ribazole c in the cytosol. Alpha-ribazole 5-phosphate phosphatase (EC 3.1.3.73), encoded by GenBank_Phosphoglycerate_mutase_Clo1313_1517 or GenBank_Phosphoglycerate_mutase_Clo1313_1271 or GenBank_alpha__ribazole_phosphatase_Clo1313_0704 or GenBank_Phosphoglycerate_mutase_Clo1313_0080.
- 5 Amino 6 5 phosphoribosylaminouracil c + H plus c + NADPH_c => 5 Amino 6 5 phosphoribitylaminouracil c + NADP_c in the cytosol. 5-amino-6-(5-phosphoribosylamino)uracil reductase (EC 1.1.1.193), encoded by GenBank_riboflavin_biosynthesis_protein_RibD_Clo1313_2127.
- 5 Amino 6 5 phosphoribitylaminouracil c + H2O_c => 4 1 D Ribitylamino 5 aminouracil c + Phosphate_c in the cytosol. pyrimidine phosphatase (EC 3.1.3.104, 3.1.3.-), encoded by GenBank_polynucleotide_adenylyltransferase/metal_dependent_phosphohydrolase_Clo1313_0859 or GenBank_HAD_superfamily_subfamily_IIIA_phosphatase,_TIGR01668_Clo1313_1365 or GenBank_CBS_domain_containing_protein_Clo1313_1539.
- 2 5 Diamino 6 5 phosphoribosylamino 4 pyrimidineone c + H2O_c + H plus c => 5 Amino 6 5 phosphoribosylaminouracil c + NH3_c in the cytosol. Diaminohydroxyphosphoribosylaminopryrimidine deaminase (25drapp) (EC 3.5.4.26), encoded by GenBank_riboflavin_biosynthesis_protein_RibD_Clo1313_2127.
- L Glutamyl tRNA Glu c + H plus c + NADPH_c => L Glutamate1 semialdehyde c + NADP_c + tRNA Glu c in the cytosol. Glutamyl-tRNA reductase (EC 1.2.1.70), encoded by GenBank_Glutamyl__tRNA_reductase_Clo1313_0108.
- 5 Aminolevulinate c <=> L Glutamate1 semialdehyde c in the cytosol. Glutamate-1-semialdehyde aminotransferase (EC 5.4.3.8), encoded by GenBank_glutamate__1__semialdehyde__2,1__aminomutase_Clo1313_0113.
- ATP_c + L Glutamate c + tRNA Glu c => AMP_c + L Glutamyl tRNA Glu c + PPi_c in the cytosol. Glutamyl-tRNA synthetase (EC 6.1.1.17, 6.1.1.24), encoded by GenBank_glutamyl__tRNA_synthetase_Clo1313_1578.
- Adenosyl cobinamide c + ATP_c + 2 H plus c => Adenosyl cobinamide phosphate c + ADP_c in the cytosol. Adenosyl cobinamide kinase (EC 2.7.1.156), encoded by GenBank_Adenosylcobinamide__phosphate_guanylyltransferase_Clo1313_0702.
- Glyceraldehyde3 phosphate c + H plus c + Pyruvate_c => CO2_c + 1 deoxy D xylulose5 phosphate c in the cytosol. 1-deoxy-D-xylulose 5-phosphate synthase (EC 2.2.1.7), encoded by GenBank_deoxyxylulose__5__phosphate_synthase_Clo1313_1393.
- 1 Hydroxy 2 methyl 2 butenyl 4 diphosphate c + 2 H plus c + NADH_c => H2O_c + Isopentenyl diphosphate c + NAD_c in the cytosol. 1-hydroxy-2-methyl-2-(E)-butenyl 4-diphosphate reductase (ipdp) (EC 1.17.1.2), encoded by GenBank_hydroxymethylbutenyl_pyrophosphate_reductase_Clo1313_1510.
- GTP_c + 3 H2O_c => 2 5 Diamino 6 5 phosphoribosylamino 4 pyrimidineone c + Formate_c + 2 H plus c + PPi_c in the cytosol. GTP cyclohydrolase II (25drapp) (EC 3.5.4.25), encoded by GenBank_3,4__dihydroxy__2__butanone_4__phosphate_synthase_Clo1313_2125.
- 1 Hydroxy 2 methyl 2 butenyl 4 diphosphate c + H plus c + NADH_c => DMAPP_c + H2O_c + NAD_c in the cytosol. 1-hydroxy-2-methyl-2-(E)-butenyl 4-diphosphate reductase (dmpp) (EC 1.17.1.2), encoded by GenBank_hydroxymethylbutenyl_pyrophosphate_reductase_Clo1313_1510.
- DMAPP_c + Isopentenyl diphosphate c => Geranyl diphosphate c + H plus c + PPi_c in the cytosol. Dimethylallyltranstransferase (EC 2.5.1.1), encoded by GenBank_Polyprenyl_synthetase_Clo1313_1390.
- Geranyl diphosphate c + Isopentenyl diphosphate c => Farnesyldiphosphate_c + PPi_c in the cytosol. Geranyltranstransferase (EC 2.5.1.10), encoded by GenBank_Polyprenyl_synthetase_Clo1313_1390.
- Farnesyldiphosphate_c + 8 Isopentenyl diphosphate c => 8 H plus c + 8 PPi_c + Bactoprenyl diphosphate c in the cytosol. Undecaprenyl diphosphate synthase (EC 2.5.1.31), encoded by GenBank_undecaprenyl_diphosphate_synthase_Clo1313_1214.
- 2 Dehydropantoate c + H plus c + NADPH_c => NADP_c + Pantoate_c in the cytosol. 2-dehydropantoate 2-reductase (EC 1.1.1.169), no gene assigned.
- Farnesyldiphosphate_c + 5 Isopentenyl diphosphate c => 5 H plus c + Farnesylfarnesylgeraniol_c + 5 PPi_c in the cytosol. Octaprenyl pyrophosphate synthase (EC 2.5.1.90), encoded by GenBank_Polyprenyl_synthetase_Clo1313_1673.
- 1 4 Dihydroxy 2 naphthoate c + Farnesylfarnesylgeraniol_c => 2dmmq7_c + CO2_c + H plus c + PPi_c in the cytosol. 1,4-dihydroxy-2-naphthoate octaprenyltransferase (EC 2.5.1.74), encoded by GenBank_UbiA_prenyltransferase_Clo1313_0592.
- 3 Methyl 2 oxobutanoate c + H2O_c + 5 10 Methylenetetrahydrofolate c => 2 Dehydropantoate c + Tetrahydrofolate_c in the cytosol. 3-methyl-2-oxobutanoate hydroxymethyltransferase (EC 2.1.2.11), encoded by GenBank_3__methyl__2__oxobutanoate_hydroxymethyltransferase_Clo1313_1316.
- ATP_c + H2O_c + Niacin_c + 5-Phospho-alpha-D-ribose 1-diphosphate => ADP_c + H plus c + Nicotinate ribonucleotide c + Phosphate_c + PPi_c in the cytosol. Nicotinic acid mononucleotide pyrophosphorylase (EC 2.4.2.11, 6.3.4.21), encoded by GenBank_nicotinate_phosphoribosyltransferase_Clo1313_1082.
- H2O_c + 4 Phosphonooxy threonine c => 4 Hydroxy L threonine c + Phosphate_c in the cytosol. 4-Hydroxy-L-threonine synthase (EC 4.2.3.1), encoded by GenBank_threonine_synthase_Clo1313_0867.
- D Erythrose4 phosphate c + H2O_c + NAD_c => 4 Phosphoerythronate c + 2 H plus c + NADH_c in the cytosol. Erythrose 4-phosphate dehydrogenase (EC 1.2.1.72), no gene assigned.
- 4 Phosphoerythronate c + NAD_c => H plus c + NADH_c + 2 Oxo 3 hydroxy 4 phosphobutanoate c in the cytosol. Erythronate 4-phosphate (4per) dehydrogenase (EC 1.1.1.290), no gene assigned.
- 2 Oxoglutarate c + 4 Phosphonooxy threonine c <=> L Glutamate c + 2 Oxo 3 hydroxy 4 phosphobutanoate c in the cytosol. O-Phospho-4-hydroxy-L-threonine:2-oxoglutarate aminotransferase (EC 2.6.1.52), encoded by GenBank_phosphoserine_aminotransferase_Clo1313_1931.
- ATP_c + Dihydropteroate_c + L Glutamate c => ADP_c + Dihydrofolate_c + H plus c + Phosphate_c in the cytosol. Dihydrofolate synthase (EC 6.3.2.12, 6.3.2.17), encoded by GenBank_FolC_bifunctional_protein_Clo1313_0864.
- GTP_c + H2O_c => 7 8 Dihydroneopterin 3 triphosphate c + Formate_c in the cytosol. GTP cyclohydrolase I (EC 3.5.4.16), encoded by GenBank_GTP_cyclohydrolase_I_Clo1313_2876.
- Pimeloyl-[acyl-carrier protein] methyl ester + H2O_c <=> Methanol_c + Pimeloyl-[acyl-carrier protein] in the cytosol. Pimeloyl-[ACP] methyl ester esterase (EC 3.1.1.85), encoded by GenBank_Carboxylesterase_Clo1313_2209.
- Pimeloyl-[acyl-carrier protein] + L Alanine c => 8 Amino 7 oxononanoate c + acyl carrier protein (ACP) + CO2_c in the cytosol. glutaryl-acp-methyl-ester:malonyl-ACP c-acetyltranferase (decarboxylating) (EC 2.3.1.47), encoded by GenBank_8__amino__7__oxononanoate_synthase_Clo1313_2210.
- NAD_c + Dihydrosirohydrochlorin C42H40N4O16 => 2 H plus c + NADH_c + Sirochlorin_c in the cytosol. Sirohydrochlorin dehydrogenase (NAD) (EC 1.3.1.76), encoded by GenBank_siroheme_synthase_Clo1313_0109.
- apo ACP c + CoA_c => acyl carrier protein (ACP) + H plus c + Adenosine 3 5 bisphosphate c in the cytosol. Acyl-carrier protein synthase (EC 2.7.8.7, 2.7.8.-), encoded by GenBank_4'__phosphopantetheinyl_transferase_Clo1313_1486.
- ATP_c + R-pantothenate => 4 phosphopantothenate c + ADP_c + H plus c in the cytosol. Pantothenate kinase (EC 2.7.1.33), encoded by GenBank_putative_transcriptional_acitvator,_Baf_family_Clo1313_0175.
- 4 phosphopantothenate c + CTP_c + L Cysteine c => R 4 Phosphopantothenoyl L cysteine c + CMP_c + H plus c + PPi_c in the cytosol. Phosphopantothenate-cysteine ligase (EC 6.3.2.5), encoded by GenBank_phosphopantothenoylcysteine_decarboxylase/phosphopantothenate/cysteine_ligase_Clo1313_0943.
- ATP_c + Dephospho CoA c => ADP_c + CoA_c + H plus c in the cytosol. Dephospho-CoA kinase (EC 2.7.1.24), encoded by GenBank_dephospho__CoA_kinase_Clo1313_1335.
- ATP_c + N Ribosylnicotinamide c => ADP_c + H plus c + Nicotinamide ribonucleotide c in the cytosol. Ribosylnicotinamide kinase (EC 2.7.1.22), encoded by GenBank_cytidyltransferase__related_domain_protein_Clo1313_0365.
- 2 S Adenosyl L methionine c + UroporphyrinogenIII_c => 2 S Adenosyl homocysteine c + H plus c + Dihydrosirohydrochlorin C42H40N4O16 in the cytosol. Uroporphyrinogen methyltransferase (EC 2.1.1.107), encoded by GenBank_uroporphyrin__III_C__methyltransferase_Clo1313_0111.
- Dihydroneopterin_c => 6 hydroxymethyl dihydropterin c + Glycolaldehyde_c in the cytosol. Dihydroneopterin aldolase reversible (EC 4.1.2.25), encoded by GenBank_dihydroneopterin_aldolase_Clo1313_0169.
- Glycerone phosphate c + Iminoaspartate_c => 2 H2O_c + H plus c + Phosphate_c + Quinolinate_c in the cytosol. Quinolinate synthase (EC 2.5.1.72), encoded by GenBank_quinolinate_synthetase_complex,_A_subunit_Clo1313_3019.
- 4 cytidine5 diphospho 2 C methyl D erythritol c + ATP_c => 2 phospho 4 cytidine5 diphospho 2 C methyl D erythritol c + ADP_c + H plus c in the cytosol. 4-(cytidine 5'-diphospho)-2-C-methyl-D-erythritol kinase (EC 2.7.1.148), encoded by GenBank_4__diphosphocytidyl__2C__methyl__D__erythritol_kinase_Clo1313_0034.
- 2 S Adenosyl L methionine c + CoproporphyrinogenIII_c => 2 CO2_c + 2 5 Deoxyadenosine c + 2 L Methionine c + ProtoporphyrinogenIX_c in the cytosol. Oxygen Independent coproporphyrinogen-III oxidase (EC 1.3.99.22), encoded by GenBank_oxygen__independent_coproporphyrinogen_III_oxidase_Clo1313_0930 or GenBank_Coproporphyrinogen_dehydrogenase_Clo1313_0912 or GenBank_Radical_SAM_domain_protein_Clo1313_0137 or GenBank_Radical_SAM_domain_protein_Clo1313_0138 or GenBank_Radical_SAM_domain_protein_Clo1313_0139 or GenBank_Radical_SAM_domain_protein_Clo1313_0142 or GenBank_Radical_SAM_domain_protein_Clo1313_0152 or GenBank_Radical_SAM_domain_protein_Clo1313_0626 or GenBank_Radical_SAM_domain_protein_Clo1313_0658 or GenBank_Radical_SAM_domain_protein_Clo1313_0735 or GenBank_Radical_SAM_domain_protein_Clo1313_0948 or GenBank_Radical_SAM_domain_protein_Clo1313_1094 or GenBank_Radical_SAM_domain_protein_Clo1313_1119 or GenBank_Radical_SAM_domain_protein_Clo1313_1287 or GenBank_Radical_SAM_domain_protein_Clo1313_1312 or GenBank_Radical_SAM_domain_protein_Clo1313_1704 or GenBank_radical_SAM_domain__containing_protein_Clo1313_1814 or GenBank_Radical_SAM_domain_protein_Clo1313_1997 or GenBank_Radical_SAM_domain_protein_Clo1313_2077 or GenBank_Radical_SAM_domain_protein_Clo1313_2334 or GenBank_Radical_SAM_domain_protein_Clo1313_2531.
- ATP_c + Cobinamide_c => Adenosyl cobinamide c + Triphosphate_c + H plus c in the cytosol. Cobinamide adenyltransferase (EC 2.5.1.17), encoded by GenBank_ATP:corrinoid_adenosyltransferase_BtuR/CobO/CobP_Clo1313_1251.
- D Ribulose 5 phosphate c => 3 4 dihydroxy 2 butanone4 phosphate c + Formate_c + H plus c in the cytosol. 3,4-Dihydroxy-2-butanone-4-phosphate synthase (EC 4.1.99.12), encoded by GenBank_3,4__dihydroxy__2__butanone_4__phosphate_synthase_Clo1313_2125.
- 2 6 7 Dimethyl 8 1 D ribityllumazine c => 4 1 D Ribitylamino 5 aminouracil c + Riboflavin_c in the cytosol. Riboflavin synthase (EC 2.5.1.9), encoded by GenBank_riboflavin_synthase,_alpha_subunit_Clo1313_2126.
- ATP_c + Riboflavin_c => ADP_c + FMN_c + H plus c in the cytosol. Riboflavin kinase (EC 2.7.1.26), encoded by GenBank_riboflavin_biosynthesis_protein_RibF_Clo1313_1229 or GenBank_prolipoprotein_diacylglyceryl_transferase_Clo1313_1233.
- ADC_c => ABEE_c + H plus c + Pyruvate_c in the cytosol. 4-aminobenzoate synthase (EC 4.1.3.38), no gene assigned.
- ABEE_c + 2 Amino 4 hydroxy 6 hydroxymethyl 7 8 dihydropteridinediphosphate c => Dihydropteroate_c + H plus c + PPi_c in the cytosol. Dihydropteroate synthase (EC 2.5.1.15), encoded by GenBank_dihydropteroate_synthase_Clo1313_0168.

Genes: GenBank_Porphobilinogen_synthase_Clo1313_0112, GenBank_porphobilinogen_deaminase_Clo1313_0110, GenBank_cytidyltransferase__related_domain_protein_Clo1313_0365, GenBank_dephospho__CoA_kinase_Clo1313_1335, GenBank_nicotinate_nicotinamide_nucleotide_adenylyltransferase_Clo1313_1016, GenBank_riboflavin_biosynthesis_protein_RibF_Clo1313_1229, GenBank_pppGpp_synthetase_I,_SpoT/RelA_Clo1313_0909, GenBank_3,4__dihydroxy__2__butanone_4__phosphate_synthase_Clo1313_2125, GenBank_aspartate_1__decarboxylase_Clo1313_1318, GenBank_prolipoprotein_diacylglyceryl_transferase_Clo1313_1233, GenBank_dihydrofolate_reductase_region_Clo1313_1031, GenBank_dipicolinate_synthase_subunit_A_Clo1313_1801, GenBank_3__methyl__2__oxobutanoate_hydroxymethyltransferase_Clo1313_1316, GenBank_4'__phosphopantetheinyl_transferase_Clo1313_1486, GenBank_Polyprenyl_synthetase_Clo1313_1390, GenBank_nicotinate_phosphoribosyltransferase_Clo1313_1082, GenBank_FolC_bifunctional_protein_Clo1313_0864, GenBank_glutamate__1__semialdehyde__2,1__aminomutase_Clo1313_0113, GenBank_pantoate/beta__alanine_ligase_Clo1313_1317, GenBank_siroheme_synthase_Clo1313_0109, GenBank_putative_transcriptional_acitvator,_Baf_family_Clo1313_0175, GenBank_dihydropteroate_synthase_Clo1313_0168, GenBank_dethiobiotin_synthase_Clo1313_2211, GenBank_uroporphyrin__III_C__methyltransferase_Clo1313_0111, GenBank_8__amino__7__oxononanoate_synthase_Clo1313_2210, GenBank_adenosylmethionine__8__amino__7__oxononanoate_aminotransferase_Clo1313_2207, GenBank_phosphopantothenoylcysteine_decarboxylase/phosphopantothenate/cysteine_ligase_Clo1313_0943, GenBank_nicotinate__nucleotide_pyrophosphorylase_Clo1313_3017, GenBank_Ppx/GppA_phosphatase_Clo1313_0165, GenBank_riboflavin_biosynthesis_protein_RibD_Clo1313_2127, GenBank_dihydroneopterin_aldolase_Clo1313_0169, GenBank_Glutamyl__tRNA_reductase_Clo1313_0108, GenBank_nicotinate__nucleotide/dimethylbenzimidazole_phosphoribosyltransferase_Clo1313_0960, GenBank_quinolinate_synthetase_complex,_A_subunit_Clo1313_3019, GenBank_Phosphoglycerate_mutase_Clo1313_1517, GenBank_Phosphoglycerate_mutase_Clo1313_1271, GenBank_alpha__ribazole_phosphatase_Clo1313_0704, GenBank_Phosphoglycerate_mutase_Clo1313_0080, GenBank_phosphoserine_aminotransferase_Clo1313_1931, GenBank_threonine_synthase_Clo1313_0867, GenBank_Adenosylcobinamide__phosphate_guanylyltransferase_Clo1313_0702, GenBank_cobalamin_5'__phosphate_synthase_Clo1313_0703, GenBank_glutamyl__tRNA_synthetase_Clo1313_1578, GenBank_UbiA_prenyltransferase_Clo1313_0592, GenBank_4__diphosphocytidyl__2C__methyl__D__erythritol_kinase_Clo1313_0034, GenBank_deoxyxylulose__5__phosphate_synthase_Clo1313_1393, GenBank_undecaprenyl_diphosphate_synthase_Clo1313_1214, GenBank_oxygen__independent_coproporphyrinogen_III_oxidase_Clo1313_0930, GenBank_Coproporphyrinogen_dehydrogenase_Clo1313_0912, GenBank_Radical_SAM_domain_protein_Clo1313_0137, GenBank_Radical_SAM_domain_protein_Clo1313_0138, GenBank_Radical_SAM_domain_protein_Clo1313_0139, GenBank_Radical_SAM_domain_protein_Clo1313_0142, GenBank_Radical_SAM_domain_protein_Clo1313_0152, GenBank_Radical_SAM_domain_protein_Clo1313_0626, GenBank_Radical_SAM_domain_protein_Clo1313_0658, GenBank_Radical_SAM_domain_protein_Clo1313_0735, GenBank_Radical_SAM_domain_protein_Clo1313_0948, GenBank_Radical_SAM_domain_protein_Clo1313_1094, GenBank_Radical_SAM_domain_protein_Clo1313_1119, GenBank_Radical_SAM_domain_protein_Clo1313_1287, GenBank_Radical_SAM_domain_protein_Clo1313_1312, GenBank_Radical_SAM_domain_protein_Clo1313_1704, GenBank_radical_SAM_domain__containing_protein_Clo1313_1814, GenBank_Radical_SAM_domain_protein_Clo1313_1997, GenBank_Radical_SAM_domain_protein_Clo1313_2077, GenBank_Radical_SAM_domain_protein_Clo1313_2334, GenBank_Radical_SAM_domain_protein_Clo1313_2531, GenBank_ATP:corrinoid_adenosyltransferase_BtuR/CobO/CobP_Clo1313_1251, GenBank_hydroxymethylbutenyl_pyrophosphate_reductase_Clo1313_1510, GenBank_Polyprenyl_synthetase_Clo1313_1673, GenBank_riboflavin_synthase,_alpha_subunit_Clo1313_2126, GenBank_GTP_cyclohydrolase_I_Clo1313_2876, GenBank_Carboxylesterase_Clo1313_2209, GenBank_polynucleotide_adenylyltransferase/metal_dependent_phosphohydrolase_Clo1313_0859, GenBank_HAD_superfamily_subfamily_IIIA_phosphatase,_TIGR01668_Clo1313_1365, GenBank_CBS_domain_containing_protein_Clo1313_1539

Subsystem: Cofactor and Prosthetic Group Biosynthesis